One subsystem of Lactobacillus rhamnosus strain Lrh24 (Tjmoutinho/Lactobacillus), a genome-scale metabolic model of Lacticaseibacillus rhamnosus: 8 reactions and 11 genes.
The model file names no subsystems; reactions are grouped by the subsystem or pathway that their identifiers have in BiGG, VMH, KEGG or MetaCyc, so a group may be only a fragment of its pathway.

1. (S)-2-Methyl-3-oxopropanoyl-CoA:pyruvate carboxyltransferase, EC 2.1.3.1
   Pyruvate + D-methylmalonyl-CoA <-> Oxaloacetate + Propionyl-CoA  (cytosol)
   Genes: 47715_._162_._peg_._1360

2. Malonyl-CoA:pyruvate carboxytransferase, EC 2.1.3.1
   Pyruvate + Malonyl-CoA <-> Acetyl-CoA + Oxaloacetate  (cytosol)
   Genes: 47715_._162_._peg_._1360

3. propanoyl-CoA:formate C-propanoyltransferase, EC 2.3.1.-, 2.3.1.54
   CoA + 2-Oxobutyrate <-> Formate + Propionyl-CoA  (cytosol)
   Genes: 47715_._162_._peg_._1799

4. propanoyl-CoA:phosphate propanoyltransferase, EC 2.3.1.-, 2.3.1.222, 2.3.1.8
   Phosphate + Propionyl-CoA <-> CoA + Propionyl phosphate  (cytosol)
   Genes: 47715_._162_._peg_._254

5. ATP:propanoate phosphotransferase, EC 2.7.2.1, 2.7.2.15
   ATP + Propionate <-> ADP + Propionyl phosphate  (cytosol)
   Genes: 47715_._162_._peg_._775 or 47715_._162_._peg_._983

6. 3-oxopropanoate:NADP+ oxidoreductase (CoA-malonylating), EC 1.2.1.-, 1.2.1.18, 1.2.1.75
   NADP + CoA + 3-Oxopropanoate <-> NADPH + H+ + Malonyl-CoA  (cytosol)
   Genes: 47715_._162_._peg_._1874

7. (S)-Methylmalonyl-CoA hydrolase, EC 3.1.2.17
   H2O + D-methylmalonyl-CoA <-> CoA + H+ + Methylmalonate  (cytosol)
   Genes: 47715_._162_._peg_._1016

8. 2-Hydroxybutyrate:NAD+ oxidoreductase, EC 1.1.1.27
   NAD + 2-Hydroxybutyrate <-> NADH + H+ + 2-Oxobutyrate  (cytosol)
   Genes: 47715_._162_._peg_._1317 or 47715_._162_._peg_._2095 or 47715_._162_._peg_._2169 or 47715_._162_._peg_._2884

Genes: 47715_._162_._peg_._1360, 47715_._162_._peg_._1799, 47715_._162_._peg_._1874, 47715_._162_._peg_._254, 47715_._162_._peg_._775, 47715_._162_._peg_._983, 47715_._162_._peg_._1016, 47715_._162_._peg_._1317, 47715_._162_._peg_._2095, 47715_._162_._peg_._2169, 47715_._162_._peg_._2884

Subsystem: Propanoate metabolism